One subsystem of SGB_006 (petemeng/metagenomics-best-practices), a genome-scale metabolic model of an organism or community that the file does not name: 4 reactions and 9 genes.

- 2 H+ + NADH + beta-Alanine <-> H2O + NAD + 3-Aminopropanal in the cytosol. 3-aminopropanal:NAD+ oxidoreductase (EC 1.2.1.3), encoded by SGB_006__k141_11288_1 or SGB_006__k141_14579_1 or SGB_006__k141_28413_9 or SGB_006__k141_37182_3 or SGB_006__k141_39141_5 or SGB_006__k141_42288_2 or SGB_006__k141_51712_3. KEGG R00904; MetaNetX MNXR95748.
- 2 H2O + NAD + 1-Pyrroline -> 2 H+ + NADH + GABA in the cytosol. 1-pyrroline dehydrogenase (EC 1.2.1.19), encoded by SGB_006__k141_14579_1 or SGB_006__k141_37182_3 or SGB_006__k141_39141_5 or SGB_006__k141_42288_2 or SGB_006__k141_51712_1 or SGB_006__k141_51712_3. MetaNetX MNXR114986.
- Pyruvate + Putrescine <-> L-Alanine + 4-Aminobutanal in the cytosol. putrescine:pyruvate aminotransferase (EC 2.6.1.113), encoded by SGB_006__k141_51712_2. KEGG R08714; MetaNetX MNXR112228.
- H2O + NAD + 4-Aminobutanal -> 2 H+ + NADH + GABA in the cytosol. 4-aminobutanal:NAD+ 1-oxidoreductase (EC 1.2.1.3), encoded by SGB_006__k141_11288_1 or SGB_006__k141_14579_1 or SGB_006__k141_28413_9 or SGB_006__k141_37182_3 or SGB_006__k141_39141_5 or SGB_006__k141_42288_2 or SGB_006__k141_51712_3. KEGG R02549; MetaNetX MNXR95191.

Subsystem: putrescine degradation V